iAZ900 (auz107/DS_Lab): Xylose Metabolism
Organism: Saccharomyces cerevisiae S288C
3 reactions and 3 genes.

- H + Nicotinamide adenine dinucleotide phosphate reduced + D Xylose → NADP+ + Xylitol in the cytosol. xylose reductase (EC 1.1.1.21), encoded by GRE3 [YHR104W].
- NAD+ + Xylitol → H + Nicotinamide adenine dinucleotide reduced + D Xylulose in the cytosol. xylitol dehydrogenase D xyulose forming (EC 1.1.1.9), encoded by XYL2 [YLR070C].
- ATP + D Xylulose → ADP + H + D Xylulose 5 phosphate in the cytosol. xylulokinase (EC 2.7.1.17), encoded by XKS1 [YGR194C].